One subsystem of SRR9206167.asm1 (Gibbons-Lab/2021_microbiome_course_data), a genome-scale metabolic model of an organism or community that the file does not name: 17 reactions and 12 genes.
The model file names no subsystems; reactions are grouped by the subsystem or pathway that their identifiers have in BiGG, VMH, KEGG or MetaCyc, so a group may be only a fragment of its pathway.

- Acetaldehyde + Acetyl-CoA + H+ + NADH <=> S-acetoin + CoA + NAD+ in the cytosol. AAAN, encoded by k141_21_46.
- Butanol + NADP+ => Butanal + H+ + NADPH in the cytosol. Alcohol dehydrogenase (butanol) NADP depnedent (EC 1.1.1.-, 1.1.1.1, 1.1.1.188, 1.1.1.2, 1.1.1.21), encoded by k141_52_27. KEGG R03545; MetaNetX MNXR95729.
- Butanal + H+ + NADH <=> 1-Butanol + NAD+ in the cytosol. Butanol synthase (EC 1.1.1.-), encoded by k141_2_7 or k141_42_117 or k141_42_238 or k141_52_27. Rhea 33199, 33200; KEGG R03544; MetaNetX MNXR95728.
- Butanal + H+ + NADPH => 1-Butanol + NADP+ in the cytosol. Butanol synthase (NADPH) (EC 1.1.1.-, 1.1.1.1, 1.1.1.188, 1.1.1.2, 1.1.1.21), encoded by k141_2_7 or k141_52_27. KEGG R03545; MetaNetX MNXR95729.
- (R)-3-Hydroxybutanoate + NAD+ <=> Acetoacetate + H+ + NADH in the cytosol. 3-HYDROXYBUTYRATE-DEHYDROGENASE-RXN (EC 1.1.1.30), encoded by k141_42_238 or k141_46_98. Rhea 20521, 20522; KEGG R01361; MetaNetX MNXR96232.
- ATP + Butyrate (n-C4:0) <=> ADP + Butanoyl phosphate in the cytosol. Butyrate kinase (EC 2.7.2.7), encoded by k141_7_59. MetaNetX MNXR96349.
- Butanoyl-CoA + Phosphate <=> Butanoyl phosphate + CoA in the cytosol. Phosphate butyryltransferase (EC 2.3.1.19), encoded by k141_7_60. Rhea 20892, 20893; KEGG R01174; MetaNetX MNXR102390.
- CO2 + H2O <=> H+ + Bicarbonate in the cytosol. HCO3 equilibration reaction (EC 4.2.1.1), encoded by k141_57_62 (can also be spontaneous). Rhea 10748, 10749; KEGG R00132, R10092; MetaNetX MNXR100482.
- 2 H+ + NADH + Succinic semialdehyde <=> 4-hydroxybutyrate + NAD+ in the cytosol. SSAH, no gene assigned.
- Acetyl-CoA + 4-hydroxybutyrate => 4-Hydroxybutanoyl-CoA + Acetate + H+ in the cytosol. A4HBCT, encoded by k141_39_4.
- 4-Hydroxybutanoyl-CoA => H2O + Vinylacetyl-CoA in the cytosol. 4-hydroxybutanoyl-CoA dehydratase, no gene assigned. KEGG R05337; MetaNetX MNXR95008.
- Crotonoyl-CoA + H+ + NADPH => Butanoyl-CoA + NADP+ in the cytosol. T2ECR, encoded by k141_42_154.
- Butanoyl-CoA + H+ + NADPH => Butanal + CoA + NADP+ in the cytosol. BNOCA, encoded by k141_2_7 or k141_52_27.
- Butanoyl-CoA + H+ + NADH => Butanal + CoA + NAD+ in the cytosol. Butyryl-coA reductase (NADH) (EC 1.2.1.10, 1.2.1.57, 1.2.1.87), encoded by k141_2_7 or k141_52_27. Rhea 22968, 22969; KEGG R01172; MetaNetX MNXR96320.
- Diacetyl + NADH + H+ => R Acetoin + NAD+ in the cytosol. ACTD_1, encoded by k141_36_57.
- R Acetoin + NADP+ => Diacetyl + H+ + NADPH in the cytosol. Acetoin dehydrogenase, no gene assigned. KEGG R02856; MetaNetX MNXR95421.
- Diacetyl + NADH + H+ => S-acetoin + NAD+ in the cytosol. SAOR, encoded by k141_36_57.

Genes: k141_39_4, k141_21_46, k141_36_57, k141_52_27, k141_42_238, k141_46_98, k141_2_7, k141_42_117, k141_7_59, k141_57_62, k141_7_60, k141_42_154

Subsystem: Butanoate metabolism